Pathway: Cysteine and methionine metabolism - Klebsiella michiganensis HKOPL1
KEGG pathway koy00270
Organism: Klebsiella michiganensis HKOPL1 (Prokaryotes > Bacteria > Enterobacteria > Klebsiella)
The steps and any description are KEGG's general ones. This genome's genes are matched to them by orthology.
Class: Metabolism > Amino acid metabolism

Cysteine and methionine are sulfur-containing amino acids. Cysteine is synthesized from serine through different pathways in different organism groups. In bacteria and plants, cysteine is converted from serine (via acetylserine) by transfer of hydrogen sulfide. In animals, methionine-derived homocysteine is used as sulfur source and its condensation product with serine (cystathionine) is converted to cysteine. Cysteine is metabolized to pyruvate in multiple routes. Methionine is an essential amino acid, which animals cannot synthesize. In bacteria and plants, methionine is synthesized from aspartate. S-Adenosylmethionine (SAM), synthesized from methionine and ATP, is a methyl group donor in many important transfer reactions including DNA methylation for regulation of gene expression. SAM may also be used to regenerate methionine in the methionine salvage pathway.

[Methionine salvage pathway (module M00034, complete in this genome)]
1. L-Methionine => S-Adenosyl-L-methionine. Orthophosphate + Diphosphate + S-Adenosyl-L-methionine <=> ATP + L-Methionine + H2O (R00177, EC 2.5.1.6). Catalysed by S-adenosylmethionine synthetase: J415_07130.
2. S-Adenosyl-L-methionine => S-Adenosylmethioninamine. S-Adenosyl-L-methionine + H+ <=> S-Adenosylmethioninamine + CO2 (R00178, EC 4.1.1.50). Catalysed by S-adenosylmethionine decarboxylase: J415_26605.
3. S-Adenosylmethioninamine => 5'-Methylthioadenosine. S-Adenosylmethioninamine + Putrescine <=> 5'-Methylthioadenosine + Spermidine (R01920, EC 2.5.1.16). Catalysed by spermidine synthase: J415_26600.
4. 5'-Methylthioadenosine => 5-Methylthio-D-ribose. 5'-Methylthioadenosine + H2O <=> Adenine + 5-Methylthio-D-ribose (R01401, EC 3.2.2.9). Catalysed by adenosylhomocysteine nucleosidase: J415_26310.
5. 5-Methylthio-D-ribose => S-Methyl-5-thio-D-ribose 1-phosphate. ATP + 5-Methylthio-D-ribose <=> ADP + S-Methyl-5-thio-D-ribose 1-phosphate (R04143, EC 2.7.1.100). Catalysed by 5-methylthioribose kinase: mtnK (J415_23520).
- Alternative to steps 4-5: 5'-Methylthioadenosine => S-Methyl-5-thio-D-ribose 1-phosphate. 5'-Methylthioadenosine + Orthophosphate <=> Adenine + S-Methyl-5-thio-D-ribose 1-phosphate (R01402, EC 2.4.2.28). Catalysed by purine-nucleoside/S-methyl-5'-thioadenosine phosphorylase / adenosine deaminase: J415_09805, J415_14985.
6. S-Methyl-5-thio-D-ribose 1-phosphate <=> S-Methyl-5-thio-D-ribulose 1-phosphate (R04420, EC 5.3.1.23). Catalysed by methylthioribose-1-phosphate isomerase: J415_23515.
7. S-Methyl-5-thio-D-ribulose 1-phosphate => 2,3-Diketo-5-methylthiopentyl-1-phosphate. S-Methyl-5-thio-D-ribulose 1-phosphate <=> 2,3-Diketo-5-methylthiopentyl-1-phosphate + H2O (R07392, EC 4.2.1.109). Catalysed by methylthioribulose-1-phosphate dehydratase: J415_23475.
8. 2,3-Diketo-5-methylthiopentyl-1-phosphate => 2-Hydroxy-3-keto-5-methylthiopentenyl-1-phosphate. Reaction R07393. No gene is listed for this step.
9. 2-Hydroxy-3-keto-5-methylthiopentenyl-1-phosphate => 1,2-Dihydroxy-5-(methylthio)pent-1-en-3-one. Reaction R07394. No gene is listed for this step.
- Alternative to steps 8-9: 2,3-Diketo-5-methylthiopentyl-1-phosphate => 1,2-Dihydroxy-5-(methylthio)pent-1-en-3-one. 2,3-Diketo-5-methylthiopentyl-1-phosphate + H2O <=> 1,2-Dihydroxy-5-(methylthio)pent-1-en-3-one + Orthophosphate (R07395, EC 3.1.3.77). Catalysed by enolase-phosphatase E1: J415_23425.
10. 1,2-Dihydroxy-5-(methylthio)pent-1-en-3-one => 4-Methylthio-2-oxobutanoic acid. 1,2-Dihydroxy-5-(methylthio)pent-1-en-3-one + Oxygen <=> 4-Methylthio-2-oxobutanoic acid + Formate (R07364, EC 1.13.11.54). Catalysed by 1,2-dihydroxy-3-keto-5-methylthiopentene dioxygenase: J415_23430.
11. 4-Methylthio-2-oxobutanoic acid => L-Methionine. 4-Methylthio-2-oxobutanoic acid + L-Glutamate <=> L-Methionine + 2-Oxoglutarate (R07396, EC 2.6.1.57). Catalysed by aromatic-amino-acid transaminase: J415_01435.

[Methionine biosynthesis, aspartate => homoserine => methionine (module M00017, complete in this genome)]
1. L-Aspartate => 4-Phospho-L-aspartate. ATP + L-Aspartate <=> ADP + 4-Phospho-L-aspartate (R00480, EC 2.7.2.4). Catalysed by aspartate kinase: J415_01585; bifunctional aspartokinase / homoserine dehydrogenase 1: thrA (J415_27325); bifunctional aspartokinase / homoserine dehydrogenase 2: metL (J415_02430).
2. 4-Phospho-L-aspartate => L-Aspartate 4-semialdehyde. L-Aspartate 4-semialdehyde + Orthophosphate + NADP+ <=> 4-Phospho-L-aspartate + NADPH + H+ (R02291, EC 1.2.1.11). Catalysed by aspartate-semialdehyde dehydrogenase: J415_05020, J415_18365.
3. L-Aspartate 4-semialdehyde <=> L-Homoserine. L-Homoserine + NAD+ <=> L-Aspartate 4-semialdehyde + NADH + H+ (R01773, EC 1.1.1.3). Catalysed by bifunctional aspartokinase / homoserine dehydrogenase 1: thrA; bifunctional aspartokinase / homoserine dehydrogenase 2: metL. Alternatively: L-Homoserine + NADP+ <=> L-Aspartate 4-semialdehyde + NADPH + H+ (R01775, EC 1.1.1.3). Catalysed by bifunctional aspartokinase / homoserine dehydrogenase 1: thrA; bifunctional aspartokinase / homoserine dehydrogenase 2: metL.
4. L-Homoserine <=> O-Succinyl-L-homoserine. Succinyl-CoA + L-Homoserine <=> CoA + O-Succinyl-L-homoserine (R01777, EC 2.3.1.46). Catalysed by homoserine O-succinyltransferase/O-acetyltransferase: J415_01710.
5. O-Succinyl-L-homoserine => L-Cystathionine. O-Succinyl-L-homoserine + L-Cysteine <=> L-Cystathionine + Succinate (R03260, EC 2.5.1.48). Catalysed by cystathionine gamma-synthase: J415_02435.
6. From the product of step 3: L-Homoserine => O-Phospho-L-homoserine. Reaction R01771. No gene is listed for this step.
7. O-Phospho-L-homoserine => L-Cystathionine. Reaction R13363. No gene is listed for this step.
8. L-Cystathionine => L-Homocysteine. L-Cystathionine + H2O <=> L-Homocysteine + Ammonia + Pyruvate (R01286, EC 4.4.1.13). Catalysed by cysteine-S-conjugate beta-lyase: J415_06890; cysteine-S-conjugate beta-lyase: J415_13185, J415_15665.
9. L-Homocysteine => L-Methionine. 5-Methyltetrahydrofolate + L-Homocysteine <=> Tetrahydrofolate + L-Methionine (R00946, EC 2.1.1.13). Catalysed by 5-methyltetrahydrofolate--homocysteine methyltransferase: metH (J415_01680). Alternatively: 5-Methyltetrahydropteroyltri-L-glutamate + L-Homocysteine <=> Tetrahydropteroyltri-L-glutamate + L-Methionine (R04405, EC 2.1.1.14). Catalysed by 5-methyltetrahydropteroyltriglutamate--homocysteine methyltransferase: J415_01995, J415_16220.

[Methionine degradation (module M00035, complete in this genome)]
1. L-Methionine => S-Adenosyl-L-methionine. Reaction R00177 (J415_07130), as in step 1 of module M00034.
2. S-Adenosyl-L-methionine => S-Adenosyl-L-homocysteine. S-Adenosyl-L-methionine + DNA cytosine <=> S-Adenosyl-L-homocysteine + 5-Methylcytosine in DNA (R04858, EC 2.1.1.37). Catalysed by DNA (cytosine-5)-methyltransferase 1: J415_13435, J415_22150.
3. S-Adenosyl-L-homocysteine => L-Homocysteine. S-Adenosyl-L-homocysteine + H2O <=> Adenosine + L-Homocysteine (R00192, EC 3.13.2.1). Catalysed by adenosylhomocysteinase: J415_12750.
4. L-Serine + L-Homocysteine => L-Cystathionine. L-Serine + L-Homocysteine <=> L-Cystathionine + H2O (R01290, EC 4.2.1.22). Catalysed by cystathionine beta-synthase: J415_06970.

[Cysteine biosynthesis, serine => cysteine (module M00021, complete in this genome)]
1. L-Serine <=> O-Acetyl-L-serine. L-Serine + Acetyl-CoA <=> O-Acetyl-L-serine + CoA (R00586, EC 2.3.1.30). Catalysed by serine O-acetyltransferase: cysE (J415_03955), J415_18935.
2. O-Acetyl-L-serine + Hydrogen sulfide => L-Cysteine. O-Acetyl-L-serine + Hydrogen sulfide <=> L-Cysteine + Acetate (R00897, EC 2.5.1.47). Catalysed by cysteine synthase: J415_10795, J415_24785.

[Cysteine biosynthesis, methionine => cysteine (module M00609, partly present)]
1. L-Methionine => S-Adenosyl-L-methionine. Reaction R00177 (J415_07130), as in step 1 of module M00034.
2. S-Adenosyl-L-methionine => S-Adenosyl-L-homocysteine. Reaction R10404. No gene is listed for this step.
3. S-Adenosyl-L-homocysteine => S-Ribosyl-L-homocysteine. S-Adenosyl-L-homocysteine + H2O <=> S-Ribosyl-L-homocysteine + Adenine (R00194, EC 3.2.2.9). Catalysed by adenosylhomocysteine nucleosidase: J415_26310.
4. S-Ribosyl-L-homocysteine => L-Homocysteine. S-Ribosyl-L-homocysteine <=> (S)-4,5-Dihydroxypentane-2,3-dione + L-Homocysteine (R01291, EC 4.4.1.21). Catalysed by S-ribosylhomocysteine lyase: J415_09210.
5. L-Homocysteine => L-Cystathionine. Reaction R10305. No gene is listed for this step.
6. L-Cystathionine <=> L-Cysteine. L-Cystathionine + H2O <=> L-Cysteine + Ammonia + 2-Oxobutanoate (R01001, EC 4.4.1.1). Catalysed by cystathionine gamma-lyase: J415_06965.

[Further reactions]
- 1,2-Dihydroxy-5-(methylthio)pent-1-en-3-one => 3-(Methylthio)propanoate. 1,2-Dihydroxy-5-(methylthio)pent-1-en-3-one + Oxygen <=> 3-(Methylthio)propanoate + Formate + CO (R07363, EC 1.13.11.53). Catalysed by 1,2-dihydroxy-3-keto-5-methylthiopentene dioxygenase: J415_23430.
- L-Homocysteine => L-Methionine. S-Methyl-L-methionine + L-Homocysteine <=> 2 L-Methionine (R11063, EC 2.1.1.10). Catalysed by homocysteine S-methyltransferase: mmuM (J415_25355).
- L-Homoserine => O-Acetyl-L-homoserine. Acetyl-CoA + L-Homoserine <=> CoA + O-Acetyl-L-homoserine (R01776, EC 2.3.1.31). Catalysed by homoserine O-succinyltransferase/O-acetyltransferase: J415_01710.
- O-Acetyl-L-homoserine => L-Homocysteine. O-Acetyl-L-homoserine + Thiosulfate + Thioredoxin + H+ <=> L-Homocysteine + Sulfite + Thioredoxin disulfide + Acetate (R02026). Catalysed by cystathionine gamma-synthase: J415_02435.
- O-Acetyl-L-homoserine => L-Cystathionine. O-Acetyl-L-homoserine + L-Cysteine <=> L-Cystathionine + Acetate (R03217, EC 2.5.1.48). Catalysed by cystathionine gamma-synthase: J415_02435.
- O-Succinyl-L-homoserine => 2-Oxobutanoate. O-Succinyl-L-homoserine + H2O <=> 2-Oxobutanoate + Succinate + Ammonia (R00999, EC 2.5.1.48). Catalysed by cystathionine gamma-synthase: J415_02435.
- 2-Oxobutanoate <=> (S)-2-Aminobutanoate. (S)-2-Aminobutanoate + 2-Oxoglutarate <=> 2-Oxobutanoate + L-Glutamate (R10991, EC 2.6.1.42). Catalysed by branched-chain amino acid aminotransferase: J415_02290, J415_21040.
- (S)-2-Aminobutanoate => gamma-L-Glutamyl-L-2-aminobutyrate. ATP + L-Glutamate + (S)-2-Aminobutanoate <=> ADP + Orthophosphate + gamma-L-Glutamyl-L-2-aminobutyrate (R10993, EC 6.3.2.2). Catalysed by glutamate---cysteine ligase: J415_09205.
- O-Succinyl-L-homoserine => L-Homocysteine. O-Succinyl-L-homoserine + Hydrogen sulfide <=> L-Homocysteine + Succinate (R01288, EC 2.5.1.48). Catalysed by cystathionine gamma-synthase: J415_02435.
- L-Cysteine <=> Pyruvate. L-Cysteine + H2O <=> Hydrogen sulfide + Pyruvate + Ammonia (R00782, EC 4.4.1.1, 4.4.1.13, 4.4.1.28). Catalysed by cystathionine gamma-lyase: J415_06965; cysteine-S-conjugate beta-lyase: J415_06890; cysteine-S-conjugate beta-lyase: J415_13185, J415_15665; L-cysteine desulfidase: J415_24785.
- 3-Sulfino-L-alanine => 3-Sulfinylpyruvate. 3-Sulfino-L-alanine + 2-Oxoglutarate <=> 3-Sulfinylpyruvate + L-Glutamate (R02619, EC 2.6.1.1). Catalysed by aspartate aminotransferase: J415_21200; aspartate aminotransferase: J415_21490.
- Mercaptopyruvate => 3-Mercaptolactate. 3-Mercaptolactate + NAD+ <=> Mercaptopyruvate + NADH + H+ (R03104, EC 1.1.1.27). Catalysed by L-lactate dehydrogenase: J415_16325.
- Mercaptopyruvate => Pyruvate. Mercaptopyruvate + Thioredoxin <=> Hydrogen sulfide + Pyruvate + Thioredoxin disulfide (R03105, EC 2.8.1.2). Catalysed by thiosulfate/3-mercaptopyruvate sulfurtransferase: sseA (J415_10160).
- L-Cysteine <=> Mercaptopyruvate. L-Cysteine + 2-Oxoglutarate <=> Mercaptopyruvate + Glutamate (R00896, EC 2.6.1.1). Catalysed by aspartate aminotransferase: J415_21200; aspartate aminotransferase: J415_21490.
- L-Cysteate <=> 3-Sulfopyruvate. L-Cysteate + 2-Oxoglutarate <=> 3-Sulfopyruvate + L-Glutamate (R02433, EC 2.6.1.1). Catalysed by aspartate aminotransferase: J415_21200; aspartate aminotransferase: J415_21490.
- L-Cysteate => HSO3- + Pyruvate. L-Cysteate + H2O <=> Pyruvate + HSO3- + Ammonia (R07634, EC 4.4.1.25). Catalysed by L-cysteate sulfo-lyase: J415_18880.
- L-Cysteine <=> D-Cysteine (R00903, EC 5.1.1.10). Catalysed by amino-acid racemase: J415_07975.
- D-Cysteine => Pyruvate. D-Cysteine + H2O <=> Hydrogen sulfide + Ammonia + Pyruvate (R01874, EC 4.4.1.15). Catalysed by D-cysteine desulfhydrase: J415_13495.
- L-Cystine => Thiocysteine. L-Cystine + H2O <=> Pyruvate + Ammonia + Thiocysteine (R02408, EC 4.4.1.1, 4.4.1.13). Catalysed by cystathionine gamma-lyase: J415_06965; cysteine-S-conjugate beta-lyase: J415_06890; cysteine-S-conjugate beta-lyase: J415_13185, J415_15665.
- L-Serine => Dehydroalanine. L-Serine <=> Dehydroalanine + H2O (R00590, EC 4.3.1.17). Catalysed by L-serine dehydratase: J415_08460, J415_14000, J415_17020.
- O-Phospho-L-serine <=> 3-Phosphonooxypyruvate. O-Phospho-L-serine + 2-Oxoglutarate <=> 3-Phosphonooxypyruvate + L-Glutamate (R04173, EC 2.6.1.52). Catalysed by phosphoserine aminotransferase: J415_21605.
- 3-Phosphonooxypyruvate <=> 3-Phospho-D-glycerate. 3-Phospho-D-glycerate + NAD+ <=> 3-Phosphonooxypyruvate + NADH + H+ (R01513, EC 1.1.1.95). Catalysed by D-3-phosphoglycerate dehydrogenase / 2-oxoglutarate reductase: J415_04610, J415_07255, J415_16610, J415_23465.
- O-Phospho-L-serine => L-Cysteine. O-Phospho-L-serine + Hydrogen sulfide <=> L-Cysteine + Orthophosphate (R07274, EC 2.5.1.47). Catalysed by cysteine synthase: J415_10795, J415_24785.
- O-Acetyl-L-serine => S-Sulfo-L-cysteine. O-Acetyl-L-serine + Thiosulfate <=> S-Sulfo-L-cysteine + Acetate (R03132, EC 2.5.1.144). Catalysed by S-sulfo-L-cysteine synthase (O-acetyl-L-serine-dependent): cysM (J415_10740), J415_18930.
- L-Methionine S-oxide => L-Methionine. L-Methionine + Thioredoxin disulfide + H2O <=> L-Methionine S-oxide + Thioredoxin (R02025, EC 1.8.4.14). Catalysed by L-methionine (R)-S-oxide reductase: J415_13900.
- D-Cysteate + H2O <=> Pyruvate + HSO3- + Ammonia (R13759). Catalysed by L-cysteate sulfo-lyase: J415_18880.

[Compounds on the reference map, across all species]
S-Adenosyl-L-methionine; S-Adenosyl-L-homocysteine; Pyruvate; L-Alanine; L-Aspartate; Glutathione; Sulfate; L-Serine; L-Methionine; Sulfite; L-Cysteine; 2-Oxobutanoate; L-Homocysteine; 5'-Methylthioadenosine; 3-Phospho-D-glycerate; L-Homoserine; Hydrogen sulfide; Methanethiol; L-Aspartate 4-semialdehyde; L-Cystine; L-Cysteate; 3-Sulfino-L-alanine; D-Cysteine; Mercaptopyruvate; O-Acetyl-L-serine; O-Phospho-L-serine; O-Acetyl-L-homoserine; O-Phospho-L-homoserine; O-Succinyl-L-homoserine; S-Adenosylmethioninamine; 4-Methylthio-2-oxobutanoic acid; 1-Aminocyclopropane-1-carboxylate; L-Homocystine; Thiocysteine; Dehydroalanine; L-Cystathionine; (S)-2-Aminobutanoate; L-Methionine S-oxide; 4-Phospho-L-aspartate; 5-Methylthio-D-ribose; N-Formylmethionine; 3-Phosphonooxypyruvate; S-Inosyl-L-homocysteine; S-Ribosyl-L-homocysteine; S-Methyl-5-thio-D-ribose 1-phosphate; S-Methyl-5-thio-D-ribulose 1-phosphate; Nicotianamine; Aminoacyl-L-methionine; S-Glutathionyl-L-cysteine; 3-Sulfinylpyruvate; 3-Sulfopyruvate; 3-Mercaptolactate; S-Sulfo-L-cysteine; Ethylene; 3-(Methylthio)propanoate; Sulfur dioxide; 1-Deoxy-D-xylulose 5-phosphate; HSO3-; (S)-3-Sulfolactate; (2R)-3-Sulfolactate; 1,2-Dihydroxy-5-(methylthio)pent-1-en-3-one; 2,3-Diketo-5-methylthiopentyl-1-phosphate; 2-Hydroxy-3-keto-5-methylthiopentenyl-1-phosphate; N-Acyl-L-homoserine lactone; 5'-S-Methyl-5'-thioinosine; gamma-L-Glutamyl-L-2-aminobutyrate; Ophthalmate; S-Methyl-1-thio-D-xylulose 5-phosphate

[Modules complete in this genome]
- Cysteine biosynthesis, serine => cysteine (M00021)
- Methionine degradation (M00035)
- Methionine salvage pathway (M00034)
- Cysteine biosynthesis, homocysteine + serine => cysteine (M00338)
- Methionine biosynthesis, aspartate => homoserine => methionine (M00017)

[Related pathways]
- Glycolysis / Gluconeogenesis; Alanine, aspartate and glutamate metabolism; Glycine, serine and threonine metabolism; Valine, leucine and isoleucine biosynthesis; Taurine and hypotaurine metabolism; Glutathione metabolism; Pyruvate metabolism; Propanoate metabolism; Pantothenate and CoA biosynthesis; Terpenoid backbone biosynthesis; Sulfur metabolism
